Biosynthesis of ansamycins in Halomonas elongata (strain ATCC 33173 / DSM 2581 / NBRC 15536 / NCIMB 2198 / 1H9)
Subsystem of Path2Models BMID000000140782, a genome-scale metabolic model of Halomonas elongata (strain ATCC 33173 / DSM 2581 / NBRC 15536 / NCIMB 2198 / 1H9). It holds 1 reaction and 3 genes.
The model assigns no subsystems; reactions are grouped by the KEGG pathway of their KEGG reaction, so a group may be only a fragment of its pathway. Arrows are two-way because the pipeline did not curate directions.

- sedoheptulose 7-phosphate(2-) + 1-deoxy-1-imino-D-erythrose 4-phosphate <=> 3-amino-3-deoxy-D-fructose 6-phosphate + D-ribose 5-phosphate in the intracellular. sedoheptulose-7-phosphate:D-glyceraldehyde-3-phosphate glycolaldehydetransferase (EC 2.2.1.-, 2.2.1.1), encoded by tkt or tkt or tkt or HELO_RS16220 or HELO_RS16225.